One subsystem of AGORA2 Bacteroides vulgatus mpk, a genome-scale metabolic model of Bacteroides vulgatus mpk, version 2.01: 8 reactions and 9 genes.

1. 4-amino-5-hydroxymethyl-2-methylpyrimidine synthetase
   5-amino-1-(5-phospho-D-ribosyl)imidazole + H2O → 4-Amino-5-hydroxymethyl-2-methylpyrimidine + glycolaldehyde + 0.5 O2 + phosphate  (cytosol)
   Genes: Bacteroides_vulgatus_mpk__.RAST.CDS.3711 or Bacteroides_vulgatus_mpk__.RAST.CDS.3712
   MetaNetX MNXR80464

2. hydroxymethylpyrimidine kinase (ATP), EC 2.7.1.49
   4-Amino-5-hydroxymethyl-2-methylpyrimidine + ATP → 4-Amino-2-methyl-5-phosphomethylpyrimidine + ADP + H+  (cytosol)
   Genes: Bacteroides_vulgatus_mpk__.RAST.CDS.4228
   MetaNetX MNXR2985

3. phosphomethylpyrimidine kinase, EC 2.7.4.7
   4-Amino-2-methyl-5-phosphomethylpyrimidine + ATP → 2-Methyl-4-amino-5-hydroxymethylpyrimidine diphosphate + ADP  (cytosol)
   Genes: Bacteroides_vulgatus_mpk__.RAST.CDS.4228
   MetaNetX MNXR69768

4. thiamine-phosphate diphosphorylase, EC 2.5.1.3
   2-Methyl-4-amino-5-hydroxymethylpyrimidine diphosphate + 4-Methyl-5-(2-phosphoethyl)-thiazole + H+ → Diphosphate + Thiamin monophosphate  (cytosol)
   Genes: Bacteroides_vulgatus_mpk__.RAST.CDS.3709
   MetaNetX MNXR55960

5. thiamine-phosphate kinase, EC 2.7.4.16
   ATP + Thiamin monophosphate → ADP + Thiamine diphosphate  (cytosol)
   Genes: Bacteroides_vulgatus_mpk__.RAST.CDS.527

6. 4-amino-2-methyl-5-phosphomethylpyrimidine synthetase
   5-amino-1-(5-phospho-D-ribosyl)imidazole + H2O + NAD+ → 4-Amino-2-methyl-5-phosphomethylpyrimidine + 2 Formate + 3 H+ + NADH  (cytosol)
   MetaNetX MNXR68362

7. thiazole phosphate synthesis
   ATP + L-cysteine + 1-deoxy-D-xylulose 5-phosphate + L-tyrosine → 4-Hydroxy-benzyl alcohol + 4-Methyl-5-(2-phosphoethyl)-thiazole + L-alanine + AMP + CO2 + H2O + H+ + Diphosphate  (cytosol)
   Genes: unknown genes and Bacteroides_vulgatus_mpk__.RAST.CDS.3716 and Bacteroides_vulgatus_mpk__.RAST.CDS.3710 and Bacteroides_vulgatus_mpk__.RAST.CDS.3708
   MetaNetX MNXR69971

8. Thiamin Pyrophosphokinase (Ec 2.7.6.2)
   ATP + Thiamin → AMP + H+ + Thiamine diphosphate  (cytosol)
   Genes: Bacteroides_vulgatus_mpk__.RAST.CDS.3827
   KEGG R00619; MetaNetX MNXR104886

Subsystem: Thiamine metabolism